PS (uditakankananonononono/mega27-02-virtual-cell): Phenylalanine, tyrosine and tryptophan biosynthesis
Organism: an organism or community that the file does not name
5 reactions and 5 genes.
The model file names no subsystems; reactions are grouped by the subsystem or pathway that their identifiers have in BiGG, VMH, KEGG or MetaCyc, so a group may be only a fragment of its pathway.

1. Anthranilate synthase 2, EC 4.1.3.27
   Chorismate + Ammonium => Anthranilate + H2O + H+ + Pyruvate  (cytosol)
   Genes: Dsui_0170 or (Dsui_0170 and Dsui_0219)
   KEGG R00985; MetaNetX MNXR95844

2. Prephenate transaminase
   L-Glutamate + H+ + Prephenate <=> L-Arogenate + 2-Oxoglutarate  (cytosol)
   Genes: Dsui_1904 or Dsui_2433

3. L-Arogenate hydro-lyase, EC 4.2.1.51, 4.2.1.91
   L-Arogenate => CO2 + H2O + L-Phenylalanine  (cytosol)
   Genes: Dsui_1940
   Rhea 12536, 12537; KEGG R00691; MetaNetX MNXR95958

4. Phenylalanine racemase
   L-Phenylalanine <=> D-phenylalanine + 2 H+  (cytosol)

5. SKDH_1
   3-Dehydroshikimate + H+ + NADH => NAD+ + Shikimate  (cytosol)

Genes: Dsui_0170, Dsui_0219, Dsui_1904, Dsui_2433, Dsui_1940